Generated by homology with MetaCyc database (JunGeng/Microbiota-D3), a genome-scale metabolic model of Edwardsiella tarda: subsystems with one or two reactions (part 1 of 5)

- tridecane-3,4-dione + NADPH + H+ → CAI-1 + NADP+ in the system. CAI-1 synthase, encoded by WP_005285305.1.
Subsystem: autoinducer CAI-1 biosynthesis

- ACYL-COA + sn-glycerol 3-phosphate → ACYL-SN-GLYCEROL-3P + CoA in the system. glycerol-3-phosphate-O-acyltransferase;acyl-CoA:sn-glycerol-3-phosphate 1-O-acyltransferase;glycerol-3-phosphate O-acyltransferase;glycerol-3-phosphate acyltransferase (EC 2.3.1.15), encoded by plsB.
- ACYL-COA + ACYL-SN-GLYCEROL-3P → CoA + 1-acyl-2-hexadecenoyl-sn-glycero-3-phosphate in the system. lysophosphatidate acyltransferase;acyl-CoA:1-acyl-sn-glycerol-3-phosphate 2-O-acyltransferase;1-acyl-sn-glycerol-3-phosphate acyltransferase gamma;1-acyl-sn-glycerol-3-phosphate acyltransferase epsilon;1-acyl-sn-glycerol-3-phosphate acyl transferase;1-acyl-sn-glycerol-3-phosphate acyltransferase delta;1-acyl-sn-glycerol-3-phosphate acyltransferase beta;1-acyl-sn-glycero-3-phosphate acyltransferase (EC 2.3.1.51), encoded by K8O98_RS03020.
Subsystem: diacylglycerol and triacylglycerol biosynthesis

- L-cysteine + H2O → ammonium + hydrogen sulfide + pyruvate in the system. L-cysteine desulfhydrase;L-cysteine desulfidase (EC 4.4.1.1, 4.4.1.28), encoded by WP_005281397.1 or WP_005283932.1 or WP_005284251.1 or K8O98_RS08600 or tnaA.
Subsystem: hydrogen sulfide biosynthesis II (mammalian)

- NAD+ + (S)-propane-1,2-diol ⇌ (S)-lactaldehyde + NADH + H+ in the system. L-1,2-propanediol oxidoreductase;L-lactaldehyde reductase (EC 1.1.1.77), encoded by WP_005296052.1.
Subsystem: L-lactaldehyde degradation (anaerobic)

- beta-D-fructofuranose 6-phosphate + L-glutamine ⇌ D-Glucosamine phosphate + L-glutamate in the system. glutamine:fructose-6-phosphate amidotransferase;D-glucosamine-6-phosphate synthase;glutaminemdashfructose-6-phosphate transaminase;glucosamine:fructose-6-phosphate aminotransferase;L-glutaminemdashD-fructose-6-phosphate aminotransferase;glucosamine-fructose-6-phosphate aminotransferase (EC 2.6.1.16), encoded by WP_005291199.1.
- D-Glucosamine phosphate ⇌ alpha-D-glucosamine 1-phosphate in the system. phosphoglucosamine mutase (EC 5.4.2.10), encoded by glmM.
Subsystem: CMP-legionaminate biosynthesis I

- D-glucose-6-phosphate ⇌ beta-D-fructofuranose 6-phosphate in the system. phosphohexose isomerase;phosphoglucose isomerase;glucose-6-phosphate isomerase;Glucose-6-phosphate isomerase;glucose 6-phosphate isomerase (EC 5.3.1.9), encoded by pgi.
- beta-D-fructofuranose 6-phosphate + L-glutamine ⇌ D-Glucosamine phosphate + L-glutamate in the system. glutamine:fructose-6-phosphate amidotransferase;D-glucosamine-6-phosphate synthase;glutaminemdashfructose-6-phosphate transaminase;glucosamine:fructose-6-phosphate aminotransferase;L-glutaminemdashD-fructose-6-phosphate aminotransferase;glucosamine-fructose-6-phosphate aminotransferase (EC 2.6.1.16), encoded by WP_005291199.1.
Subsystem: UDP-N-acetyl-D-galactosamine biosynthesis III

- NAD+ + (R)-2-hydroxyglutarate ⇌ 2-oxoglutarate + NADH + H+ in the system. 2-oxoglutarate reductase;2-oxoglutarate reductase ((R)-2-hydroxyglutarate-forming) (EC 1.1.1.399), encoded by WP_005282132.1.
- 2 acetyl-CoA ⇌ acetoacetyl-CoA + CoA in the system. acetyl-CoA C-acetyltransferase;acetoacetyl-CoA thiolase;acetyl-CoA acetyltransferase;acetoacetyl-CoA beta-ketothiolase (EC 2.3.1.9), encoded by K8O98_RS11775.
Subsystem: L-glutamate degradation V (via hydroxyglutarate)

- 2-dehydro-3-deoxy-D-gluconate 6-phosphate → D-glyceraldehyde 3-phosphate + pyruvate in the system. 2-dehydro-3-deoxy-D-gluconate-6-phosphate aldolase;2-keto-3-deoxygluconate 6-phosphate aldolase;2-dehydro-3-deoxy-phosphogluconate aldolase;2-dehydro-3-deoxy-D-gluconate-6-phosphate D-glyceraldehyde-3-phosphate-lyase (pyruvate-forming) (EC 4.1.2.55, 4.1.2.14), encoded by K8O98_RS08725.
Subsystem: D-glucosaminate degradation

- D-gluconate 6-phosphate → 2-dehydro-3-deoxy-D-gluconate 6-phosphate + H2O in the system. phosphogluconate dehydratase (EC 4.2.1.12), encoded by WP_005284933.1.
- 2-dehydro-3-deoxy-D-gluconate 6-phosphate → D-glyceraldehyde 3-phosphate + pyruvate in the system. 2-dehydro-3-deoxy-D-gluconate-6-phosphate aldolase;2-keto-3-deoxygluconate 6-phosphate aldolase;2-dehydro-3-deoxy-phosphogluconate aldolase;2-dehydro-3-deoxy-D-gluconate-6-phosphate D-glyceraldehyde-3-phosphate-lyase (pyruvate-forming) (EC 4.1.2.55, 4.1.2.14), encoded by K8O98_RS08725.
Subsystem: Entner-Doudoroff shunt

- CMP-3-deoxy-beta-D-manno-octulosonate + lipid IVA → CMP + alpha-Kdo-(2rarr6)-lipid IVA + H+ in the system. lipid IVA (2-6) 3-deoxy-D-manno-octulosonic acid transferase (EC 2.4.99.12), encoded by WP_005290074.1.
- CMP-3-deoxy-beta-D-manno-octulosonate + alpha-Kdo-(2rarr6)-lipid IVA → CMP + alpha-Kdo-(2->4)-alpha-Kdo-(2->6)-lipid IVA + H+ in the system. (KDO)-lipid IVA (2-4) 3-deoxy-D-manno-octulosonic acid transferase;KDO transferase (EC 2.4.99.13), encoded by WP_005290074.1.
Subsystem: Kdo transfer to lipid IVA I

- CMP-3-deoxy-beta-D-manno-octulosonate + lipid IVA → CMP + alpha-Kdo-(2rarr6)-lipid IVA + H+ in the system. lipid IVA (2-6) 3-deoxy-D-manno-octulosonic acid transferase (EC 2.4.99.12), encoded by WP_005290074.1.
Subsystem: Kdo transfer to lipid IVA II

- isopentenyl diphosphate ⇌ dimethylallyl diphosphate in the system. isopentenyl-diphosphate Delta-isomerase;isopentenyl-diphosphate delta-isomerase;isopentenyl diphosphate isomerase;isopentenyl pyrophosphate isomerase;IPP isomerase (EC 5.3.3.2), encoded by WP_005290867.1.
- 2 acetyl-CoA ⇌ acetoacetyl-CoA + CoA in the system. acetyl-CoA C-acetyltransferase;acetoacetyl-CoA thiolase;acetyl-CoA acetyltransferase;acetoacetyl-CoA beta-ketothiolase (EC 2.3.1.9), encoded by K8O98_RS11775.
Subsystem: isoprene biosynthesis II (engineered)

- isopentenyl diphosphate ⇌ dimethylallyl diphosphate in the system. isopentenyl-diphosphate Delta-isomerase;isopentenyl-diphosphate delta-isomerase;isopentenyl diphosphate isomerase;isopentenyl pyrophosphate isomerase;IPP isomerase (EC 5.3.3.2), encoded by WP_005290867.1.
- 2 acetyl-CoA ⇌ acetoacetyl-CoA + CoA in the system. acetyl-CoA C-acetyltransferase;acetoacetyl-CoA thiolase;acetyl-CoA acetyltransferase;acetoacetyl-CoA beta-ketothiolase (EC 2.3.1.9), encoded by K8O98_RS11775.
Subsystem: mevalonate pathway I

- isopentenyl diphosphate ⇌ dimethylallyl diphosphate in the system. isopentenyl-diphosphate Delta-isomerase;isopentenyl-diphosphate delta-isomerase;isopentenyl diphosphate isomerase;isopentenyl pyrophosphate isomerase;IPP isomerase (EC 5.3.3.2), encoded by WP_005290867.1.
- 2 acetyl-CoA ⇌ acetoacetyl-CoA + CoA in the system. acetyl-CoA C-acetyltransferase;acetoacetyl-CoA thiolase;acetyl-CoA acetyltransferase;acetoacetyl-CoA beta-ketothiolase (EC 2.3.1.9), encoded by K8O98_RS11775.
Subsystem: mevalonate pathway II (archaea)

- isopentenyl diphosphate ⇌ dimethylallyl diphosphate in the system. isopentenyl-diphosphate Delta-isomerase;isopentenyl-diphosphate delta-isomerase;isopentenyl diphosphate isomerase;isopentenyl pyrophosphate isomerase;IPP isomerase (EC 5.3.3.2), encoded by WP_005290867.1.
- 2 acetyl-CoA ⇌ acetoacetyl-CoA + CoA in the system. acetyl-CoA C-acetyltransferase;acetoacetyl-CoA thiolase;acetyl-CoA acetyltransferase;acetoacetyl-CoA beta-ketothiolase (EC 2.3.1.9), encoded by K8O98_RS11775.
Subsystem: mevalonate pathway III (archaea)

- isopentenyl diphosphate ⇌ dimethylallyl diphosphate in the system. isopentenyl-diphosphate Delta-isomerase;isopentenyl-diphosphate delta-isomerase;isopentenyl diphosphate isomerase;isopentenyl pyrophosphate isomerase;IPP isomerase (EC 5.3.3.2), encoded by WP_005290867.1.
- dimethylallyl diphosphate + isopentenyl diphosphate → geranyl diphosphate + diphosphate in the system. geranyl pyrophosphate synthase;dimethylallyltransferase;geranylpyrophosphate synthase;geranyl diphosphate synthase;dimethylallyltranstransferase (EC 2.5.1.1), encoded by WP_005283423.1.
Subsystem: mono-trans, poly-cis decaprenyl phosphate biosynthesis

- diphosphate + H2O → H+ + 2 phosphate in the system. inorganic pyrophosphatase;inorganic diphosphatase;diphosphate phosphatase (EC 3.6.1.1), encoded by ppa or WP_005281979.1.
- adenine + 5-phospho-alpha-D-ribose 1-diphosphate → AMP + diphosphate in the system. adenine phosphoribosyltransferase (EC 2.4.2.7), encoded by WP_005283561.1.
Subsystem: (aminomethyl)phosphonate degradation

- diphosphate + H2O → H+ + 2 phosphate in the system. inorganic pyrophosphatase;inorganic diphosphatase;diphosphate phosphatase (EC 3.6.1.1), encoded by ppa or WP_005281979.1.
- adenine + 5-phospho-alpha-D-ribose 1-diphosphate → AMP + diphosphate in the system. adenine phosphoribosyltransferase (EC 2.4.2.7), encoded by WP_005283561.1.
Subsystem: glyphosate degradation III

- ATP + L-homoserine → ADP + O-phospho-L-homoserine + H+ in the system. homoserine kinase (EC 2.7.1.39), encoded by thrB.
- 2-iminopropanoate + H2O → ammonium + pyruvate in the system. 2-iminopropanoate deaminase (EC 3.5.99.10), encoded by ridA.
Subsystem: L-methionine biosynthesis II (plants)

- ATP + L-homoserine → ADP + O-phospho-L-homoserine + H+ in the system. homoserine kinase (EC 2.7.1.39), encoded by thrB.
- O-phospho-L-homoserine + H2O → phosphate + L-threonine in the system. threonine synthase (EC 4.2.3.1), encoded by WP_005282418.1.
Subsystem: L-threonine biosynthesis

- NAD+ + H2O + xanthine ⇌ NADH + H+ + urate in the system. xanthine:NAD+ oxidoreductase;xanthine dehydrogenase (EC 1.17.1.4), encoded by WP_005282492.1 or xdhB or WP_005294814.1.
Subsystem: caffeine degradation III (bacteria, via demethylation)

- NAD+ + H2O + xanthine ⇌ NADH + H+ + urate in the system. xanthine:NAD+ oxidoreductase;xanthine dehydrogenase (EC 1.17.1.4), encoded by WP_005282492.1 or xdhB or WP_005294814.1.
- GMP + H2O → guanosine + phosphate in the system. guanosine-5'-phosphate phosphohydrolase;GMP 5'-nucleotidase;5'-GMP-nucleotidase (EC 3.1.3.5), encoded by yrfG.
Subsystem: guanosine nucleotides degradation I

- NAD+ + H2O + xanthine ⇌ NADH + H+ + urate in the system. xanthine:NAD+ oxidoreductase;xanthine dehydrogenase (EC 1.17.1.4), encoded by WP_005282492.1 or xdhB or WP_005294814.1.
Subsystem: theophylline degradation

- 7,8-dihydroneopterin → 6-(hydroxymethyl)-7,8-dihydropterin + glycolaldehyde in the system. dihydroneopterin aldolase;7,8-dihydroneopterin aldolase (EC 4.1.2.25), encoded by folB.
- 6-(hydroxymethyl)-7,8-dihydropterin + ATP → AMP + (7,8-dihydropterin-6-yl)methyl diphosphate + H+ in the system. 2-amino-4-hydroxy-6-hydroxymethyldihydropteridine pyrophosphokinase;ATP:2-amino-4-hydroxy-6-hydroxymethyl-7,8-dihydropteridine 6-diphosphotransferase;2-amino-4-hydroxy-6-hydroxymethyldihydropteridine diphosphokinase;6-hydroxymethyl-7,8-dihydropterin pyrophosphokinase (EC 2.7.6.3), encoded by folK.
Subsystem: 6-hydroxymethyl-dihydropterin diphosphate biosynthesis II (Methanocaldococcus)

- 6-(hydroxymethyl)-7,8-dihydropterin + ATP → AMP + (7,8-dihydropterin-6-yl)methyl diphosphate + H+ in the system. 2-amino-4-hydroxy-6-hydroxymethyldihydropteridine pyrophosphokinase;ATP:2-amino-4-hydroxy-6-hydroxymethyl-7,8-dihydropteridine 6-diphosphotransferase;2-amino-4-hydroxy-6-hydroxymethyldihydropteridine diphosphokinase;6-hydroxymethyl-7,8-dihydropterin pyrophosphokinase (EC 2.7.6.3), encoded by folK.
- GTP + H2O → 7,8-dihydroneopterin 3'-triphosphate + formate + H+ in the system. GTP cyclohydrolase;GTP cyclohydrolase I (EC 3.5.4.16), encoded by folE.
Subsystem: 6-hydroxymethyl-dihydropterin diphosphate biosynthesis IV (Plasmodium)

- 6-(hydroxymethyl)-7,8-dihydropterin + ATP → AMP + (7,8-dihydropterin-6-yl)methyl diphosphate + H+ in the system. 2-amino-4-hydroxy-6-hydroxymethyldihydropteridine pyrophosphokinase;ATP:2-amino-4-hydroxy-6-hydroxymethyl-7,8-dihydropteridine 6-diphosphotransferase;2-amino-4-hydroxy-6-hydroxymethyldihydropteridine diphosphokinase;6-hydroxymethyl-7,8-dihydropterin pyrophosphokinase (EC 2.7.6.3), encoded by folK.
Subsystem: 6-hydroxymethyl-dihydropterin diphosphate biosynthesis V (Pyrococcus)

- 7,8-dihydroneopterin → 6-(hydroxymethyl)-7,8-dihydropterin + glycolaldehyde in the system. dihydroneopterin aldolase;7,8-dihydroneopterin aldolase (EC 4.1.2.25), encoded by folB.
- chorismate → 4-Hydroxybenzoate + pyruvate in the system. chorismate lyase (EC 4.1.3.40), encoded by WP_005280783.1.
Subsystem: tetrahydromethanopterin biosynthesis

- guanosine + phosphate ⇌ guanine + alpha-D-ribose-1-phosphate in the system. guanosine phosphorylase (EC 2.4.2.15, 2.4.2.1), encoded by deoD or ppnP or WP_005287041.1.
- guanine + 5-phospho-alpha-D-ribose 1-diphosphate → GMP + diphosphate in the system. guanine phosphoribosyltransferase (EC 2.4.2.8), encoded by hpt or WP_005283102.1.
Subsystem: guanine and guanosine salvage

- guanine + 5-phospho-alpha-D-ribose 1-diphosphate → GMP + diphosphate in the system. guanine phosphoribosyltransferase (EC 2.4.2.8), encoded by hpt or WP_005283102.1.
Subsystem: guanine and guanosine salvage II

- ATP + guanosine → ADP + GMP + H+ in the system. guanosine kinase (EC 2.7.1.73), encoded by WP_005296635.1.
Subsystem: guanine and guanosine salvage III

- GTP + H2O → 7,8-dihydroneopterin 3'-triphosphate + formate + H+ in the system. GTP cyclohydrolase;GTP cyclohydrolase I (EC 3.5.4.16), encoded by folE.
Subsystem: drosopterin and aurodrosopterin biosynthesis

- GTP + H2O → 7,8-dihydroneopterin 3'-triphosphate + formate + H+ in the system. GTP cyclohydrolase;GTP cyclohydrolase I (EC 3.5.4.16), encoded by folE.
Subsystem: erythro-tetrahydrobiopterin biosynthesis I

- GTP + H2O → 7,8-dihydroneopterin 3'-triphosphate + formate + H+ in the system. GTP cyclohydrolase;GTP cyclohydrolase I (EC 3.5.4.16), encoded by folE.
Subsystem: erythro-tetrahydrobiopterin biosynthesis II

- GTP + H2O → 7,8-dihydroneopterin 3'-triphosphate + formate + H+ in the system. GTP cyclohydrolase;GTP cyclohydrolase I (EC 3.5.4.16), encoded by folE.
Subsystem: threo-tetrahydrobiopterin biosynthesis

- ATP + glutathione + spermidine → ADP + glutathionylspermidine + H+ + phosphate in the system. glutathionylspermidine synthetase (EC 6.3.1.9, 6.3.1.8), encoded by gss.
Subsystem: glutathionylspermidine biosynthesis

- prephenate + S-Adenosyl-L-methionine → S-adenosyl-S-carboxymethyl-L-homocystein + 3-phenyl-2-oxopropanoate + H2O in the system. carboxy-S-adenosyl-L-methionine synthase, encoded by cmoA.
- 5-HYDROXYU34-TRNA + S-adenosyl-S-carboxymethyl-L-homocystein → 5-oxyacetylU34-tRNA + S-adenosyl-L-homocysteine + H+ in the system. tRNA U34 carboxymethyltransferase, encoded by cmoB.
Subsystem: 5-(carboxymethoxy)uridine biosynthesis

- dimethylallyl diphosphate + isopentenyl diphosphate → geranyl diphosphate + diphosphate in the system. geranyl pyrophosphate synthase;dimethylallyltransferase;geranylpyrophosphate synthase;geranyl diphosphate synthase;dimethylallyltranstransferase (EC 2.5.1.1), encoded by WP_005283423.1.
Subsystem: (3R)-linalool biosynthesis

- dimethylallyl diphosphate + isopentenyl diphosphate → geranyl diphosphate + diphosphate in the system. geranyl pyrophosphate synthase;dimethylallyltransferase;geranylpyrophosphate synthase;geranyl diphosphate synthase;dimethylallyltranstransferase (EC 2.5.1.1), encoded by WP_005283423.1.
Subsystem: (3S)-linalool biosynthesis

- dimethylallyl diphosphate + isopentenyl diphosphate → geranyl diphosphate + diphosphate in the system. geranyl pyrophosphate synthase;dimethylallyltransferase;geranylpyrophosphate synthase;geranyl diphosphate synthase;dimethylallyltranstransferase (EC 2.5.1.1), encoded by WP_005283423.1.
Subsystem: geranyl diphosphate biosynthesis

- dimethylallyl diphosphate + isopentenyl diphosphate → geranyl diphosphate + diphosphate in the system. geranyl pyrophosphate synthase;dimethylallyltransferase;geranylpyrophosphate synthase;geranyl diphosphate synthase;dimethylallyltranstransferase (EC 2.5.1.1), encoded by WP_005283423.1.
Subsystem: ipsdienol biosynthesis

- dimethylallyl diphosphate + isopentenyl diphosphate → geranyl diphosphate + diphosphate in the system. geranyl pyrophosphate synthase;dimethylallyltransferase;geranylpyrophosphate synthase;geranyl diphosphate synthase;dimethylallyltranstransferase (EC 2.5.1.1), encoded by WP_005283423.1.
Subsystem: linalool biosynthesis I

- dimethylallyl diphosphate + isopentenyl diphosphate → geranyl diphosphate + diphosphate in the system. geranyl pyrophosphate synthase;dimethylallyltransferase;geranylpyrophosphate synthase;geranyl diphosphate synthase;dimethylallyltranstransferase (EC 2.5.1.1), encoded by WP_005283423.1.
- isopentenyl diphosphate + geranyl diphosphate → (2E,6E)-farnesyl diphosphate + diphosphate in the system. farnesyl diphosphate synthase;omega,E,E-farnesyl diphosphate synthase;farnesyl pyrophosphate synthase (EC 2.5.1.10), encoded by WP_005283423.1.
Subsystem: stellatic acid biosynthesis

- dimethylallyl diphosphate + isopentenyl diphosphate → geranyl diphosphate + diphosphate in the system. geranyl pyrophosphate synthase;dimethylallyltransferase;geranylpyrophosphate synthase;geranyl diphosphate synthase;dimethylallyltranstransferase (EC 2.5.1.1), encoded by WP_005283423.1.
Subsystem: viridicatumtoxin biosynthesis

- 5-phospho-beta-D-ribosylamine + ATP + glycine → N1-(5-phospho-beta-D-ribosyl)glycinamide + ADP + H+ + phosphate in the system. phosphoribosylaminemdashglycine ligase;phosphoribosylglycinamidine synthetase;phosphoribosylglycinamide ligase (EC 6.3.4.13), encoded by purD.
- N1-(5-phospho-beta-D-ribosyl)glycinamide + FORMYL-THF-GLU-N ⇌ N2-formyl-N1-(5-phospho-beta-D-ribosyl)glycinamide + H+ + H4PteGlun in the system. phosphoribosylglycinamide formyltransferase (EC 2.1.2.2), encoded by WP_005283762.1.
Subsystem: 5-aminoimidazole ribonucleotide biosynthesis I

- 5-phospho-beta-D-ribosylamine + ATP + glycine → N1-(5-phospho-beta-D-ribosyl)glycinamide + ADP + H+ + phosphate in the system. phosphoribosylaminemdashglycine ligase;phosphoribosylglycinamidine synthetase;phosphoribosylglycinamide ligase (EC 6.3.4.13), encoded by purD.
- N1-(5-phospho-beta-D-ribosyl)glycinamide + ATP + formate → N2-formyl-N1-(5-phospho-beta-D-ribosyl)glycinamide + ADP + H+ + phosphate in the system. phosphoribosylglycinamide formyltransferase, encoded by purT.
Subsystem: 5-aminoimidazole ribonucleotide biosynthesis II

- 5-phospho-beta-D-ribosylamine + ATP + glycine → N1-(5-phospho-beta-D-ribosyl)glycinamide + ADP + H+ + phosphate in the system. phosphoribosylaminemdashglycine ligase;phosphoribosylglycinamidine synthetase;phosphoribosylglycinamide ligase (EC 6.3.4.13), encoded by purD.
- N1-(5-phospho-beta-D-ribosyl)glycinamide + ATP + formate → N2-formyl-N1-(5-phospho-beta-D-ribosyl)glycinamide + ADP + H+ + phosphate in the system. phosphoribosylglycinamide formyltransferase, encoded by purT.
Subsystem: superpathway of 5-aminoimidazole ribonucleotide biosynthesis

- 2-keto-L-gulonate + NADPH + H+ → L-idonate + NADP+ in the system. 2-keto-L-gulonate reductase, encoded by WP_005294732.1. PMID 10427017.
Subsystem: L-ascorbate degradation IV

- 2,5-didehydro-D-gluconate + NADPH + H+ → 2-keto-L-gulonate + NADP+ in the system. 2,5-didehydrogluconate reductase (2-keto-L-gulonate forming);2,5-diketo-D-gluconate reductase (EC 1.1.1.346), encoded by WP_005296126.1. PMID 3597405, 10427017, 9618487.
Subsystem: L-ascorbate biosynthesis VI (engineered pathway)

- L-proline + UQ → (S)-1-pyrroline-5-carboxylate + H+ + UQH2 in the system. proline dehydrogenase (EC 1.5.5.2), encoded by WP_005294268.1.
Subsystem: proline to cytochrome bo oxidase electron transfer

- L-serine + H4PteGlun ⇌ glycine + (-)CH2H4folate + H2O in the system. serine hydroxymethyltransferase;5,10-methylenetetrahydrofolate:glycine hydroxymethyltransferase (EC 2.1.2.1), encoded by WP_128114539.1.
- ATP + formate + H4PteGlun ⇌ ADP + FORMYL-THF-GLU-N + phosphate in the system. formate--tetrahydrofolate ligase;formate:tetrahydrofolate ligase;formyltetrahydrofolate synthetase;formate:tetrahydropteroylpolyglutamate ligase;formate-tetrahydrofolate ligase (EC 6.3.4.3), encoded by K8O98_RS10265.
Subsystem: folate polyglutamylation

- L-serine + H4PteGlun ⇌ glycine + (-)CH2H4folate + H2O in the system. serine hydroxymethyltransferase;5,10-methylenetetrahydrofolate:glycine hydroxymethyltransferase (EC 2.1.2.1), encoded by WP_128114539.1.
- 2-iminopropanoate + H2O → ammonium + pyruvate in the system. 2-iminopropanoate deaminase (EC 3.5.99.10), encoded by ridA.
Subsystem: glycine betaine degradation I

- L-serine + H4PteGlun ⇌ glycine + (-)CH2H4folate + H2O in the system. serine hydroxymethyltransferase;5,10-methylenetetrahydrofolate:glycine hydroxymethyltransferase (EC 2.1.2.1), encoded by WP_128114539.1.
Subsystem: glycine betaine degradation II (mammalian)

- L-serine + H4PteGlun ⇌ glycine + (-)CH2H4folate + H2O in the system. serine hydroxymethyltransferase;5,10-methylenetetrahydrofolate:glycine hydroxymethyltransferase (EC 2.1.2.1), encoded by WP_128114539.1.
Subsystem: glycine biosynthesis I

- Glycerophosphodiesters + H2O → Alcohols + sn-glycerol 3-phosphate + H+ in the system. glycerophosphodiester phosphodiesterase;glycerophosphodiesterase;glycerophosphoryl diester phosphodiesterase;phosphatidylglycerol phospholipase C (EC 3.1.4.46), encoded by WP_098143506.1.
Subsystem: glycerophosphodiester degradation

- L-alanyl-L-glutamate + H2O → L-glutamate + L-alanine in the system. alanylglutamate dipeptidase (EC 3.4.13.18), encoded by WP_005283096.1.
- L-alanyl-gamma-D-glutamyl-meso-2,6-diaminopimeloyl-D-alanine + H2O → D-alanine + L-alanyl-gamma-D-glutamyl-meso-diaminopimelate in the system. peptidoglycan LD-carboxypeptidase;muramoyltetrapeptide carboxypeptidase;L,D-carboxypeptidase (EC 3.4.17.13), encoded by mepS or K8O98_RS09875.
Subsystem: muropeptide degradation

- ethylene glycol + NAD+ ⇌ glycolaldehyde + NADH + H+ in the system. glycolaldehyde reductase (EC 1.1.1.77), encoded by WP_005296052.1.
Subsystem: ethylene glycol degradation

- ATP + glycerol ⇌ ADP + sn-glycerol 3-phosphate + H+ in the system. glycerol kinase (EC 2.7.1.30), encoded by WP_005290956.1.
Subsystem: glycerol degradation I

- glycerol + NAD+ ⇌ dihydroxyacetone + NADH + H+ in the system. glycerol dehydrogenase (EC 1.1.1.6), encoded by WP_005296706.1.
Subsystem: glycerol degradation II

- glycerol + NAD+ ⇌ dihydroxyacetone + NADH + H+ in the system. glycerol dehydrogenase (EC 1.1.1.6), encoded by WP_005296706.1.
Subsystem: glycerol degradation V

- curcumin + NADPH + H+ → dihydrocurcumin + NADP+ in the system. NADPH-dependent curcumin reductase, encoded by WP_005295014.1. PMID 21467222.
- dihydrocurcumin + NADPH + H+ → tetrahydrocurcumin + NADP+ in the system. NADPH-dependent dihydrocurcumin reductase, encoded by WP_005295014.1. PMID 21467222.
Subsystem: curcumin degradation

- gamma-L-glutamyl 5-phosphate + NADPH + H+ → L-glutamate-5-semialdehyde + NADP+ + phosphate in the system. glutamate-5-semialdehyde dehydrogenase;gamma-glutamyl phosphate reductase (EC 1.2.1.41), encoded by WP_005283117.1.
Subsystem: L-Ndelta-acetylornithine biosynthesis

- gamma-L-glutamyl 5-phosphate + NADPH + H+ → L-glutamate-5-semialdehyde + NADP+ + phosphate in the system. glutamate-5-semialdehyde dehydrogenase;gamma-glutamyl phosphate reductase (EC 1.2.1.41), encoded by WP_005283117.1.
Subsystem: L-ornithine biosynthesis II

- gamma-L-glutamyl 5-phosphate + NADPH + H+ → L-glutamate-5-semialdehyde + NADP+ + phosphate in the system. glutamate-5-semialdehyde dehydrogenase;gamma-glutamyl phosphate reductase (EC 1.2.1.41), encoded by WP_005283117.1.
- (S)-1-pyrroline-5-carboxylate + NADH-P-OR-NOP + 2 H+ → NAD(P)+ + L-proline in the system. pyrroline-5-carboxylate reductase;PCA reductase (EC 1.5.1.2), encoded by proC.
Subsystem: L-proline biosynthesis I

- gamma-L-glutamyl 5-phosphate + NADPH + H+ → L-glutamate-5-semialdehyde + NADP+ + phosphate in the system. glutamate-5-semialdehyde dehydrogenase;gamma-glutamyl phosphate reductase (EC 1.2.1.41), encoded by WP_005283117.1.
- (S)-1-pyrroline-5-carboxylate + NADH-P-OR-NOP + 2 H+ → NAD(P)+ + L-proline in the system. pyrroline-5-carboxylate reductase;PCA reductase (EC 1.5.1.2), encoded by proC.
Subsystem: L-proline biosynthesis III

- L-glutamate + NADP+ + H2O ⇌ 2-oxoglutarate + ammonium + NADPH + H+ in the system. glutamate dehydrogenase 1 (NADP-dependent);glutamate dehydrogenase 2 (NADP-dependent);glutamate dehydrogenase (NADP-dependent);L-glutamate:NADP+ oxidoreductase (deaminating) (EC 1.4.1.4), encoded by WP_005281756.1 or gltB or WP_005293682.1.
Subsystem: L-glutamate biosynthesis III

- L-glutamate + NADP+ + H2O ⇌ 2-oxoglutarate + ammonium + NADPH + H+ in the system. glutamate dehydrogenase 1 (NADP-dependent);glutamate dehydrogenase 2 (NADP-dependent);glutamate dehydrogenase (NADP-dependent);L-glutamate:NADP+ oxidoreductase (deaminating) (EC 1.4.1.4), encoded by WP_005281756.1 or gltB or WP_005293682.1.
- ammonium + ATP + L-glutamate → ADP + L-glutamine + H+ + phosphate in the system. glutamine synthetase;L-glutamine synthetase;cytosolic glutamine synthetase (EC 6.3.1.2), encoded by glnA.
Subsystem: nitrate reduction V (assimilatory)

- L-glutamate + NADP+ + H2O ⇌ 2-oxoglutarate + ammonium + NADPH + H+ in the system. glutamate dehydrogenase 1 (NADP-dependent);glutamate dehydrogenase 2 (NADP-dependent);glutamate dehydrogenase (NADP-dependent);L-glutamate:NADP+ oxidoreductase (deaminating) (EC 1.4.1.4), encoded by WP_005281756.1 or gltB or WP_005293682.1.
- ammonium + ATP + L-glutamate → ADP + L-glutamine + H+ + phosphate in the system. glutamine synthetase;L-glutamine synthetase;cytosolic glutamine synthetase (EC 6.3.1.2), encoded by glnA.
Subsystem: nitrate reduction VI (assimilatory)

- L-glutamate + H+ → 4-aminobutanoate + CO2 in the system. glutamate decarboxylase B;glutamate decarboxylase A (EC 4.1.1.15), encoded by gad.
Subsystem: GABA shunt

- L-glutamate + H+ → 4-aminobutanoate + CO2 in the system. glutamate decarboxylase B;glutamate decarboxylase A (EC 4.1.1.15), encoded by gad.
Subsystem: L-glutamate degradation IV

- L-glutamate + H+ → 4-aminobutanoate + CO2 in the system. glutamate decarboxylase B;glutamate decarboxylase A (EC 4.1.1.15), encoded by gad.
Subsystem: L-glutamate degradation IX (via 4-aminobutanoate)

- ATP + L-cysteine + L-glutamate → ADP + gamma-L-glutamyl-L-cysteine + H+ + phosphate in the system. gamma-glutamylcysteine synthetase;glutamatemdashcysteine ligase;glutamate-cysteine ligase;glutamate--cysteine ligase (EC 6.3.2.2), encoded by WP_005296473.1.
Subsystem: ergothioneine biosynthesis I (bacteria)

- ATP + L-cysteine + L-glutamate → ADP + gamma-L-glutamyl-L-cysteine + H+ + phosphate in the system. gamma-glutamylcysteine synthetase;glutamatemdashcysteine ligase;glutamate-cysteine ligase;glutamate--cysteine ligase (EC 6.3.2.2), encoded by WP_005296473.1.
- ATP + glycine + gamma-L-glutamyl-L-cysteine → ADP + glutathione + H+ + phosphate in the system. glutathione synthetase (EC 6.3.2.3), encoded by gshB.
Subsystem: glutathione biosynthesis

- ATP + L-cysteine + L-glutamate → ADP + gamma-L-glutamyl-L-cysteine + H+ + phosphate in the system. gamma-glutamylcysteine synthetase;glutamatemdashcysteine ligase;glutamate-cysteine ligase;glutamate--cysteine ligase (EC 6.3.2.2), encoded by WP_005296473.1.
Subsystem: homoglutathione biosynthesis

- NADPH + glutathione disulfide + H+ → 2 glutathione + NADP+ in the system. glutathione reductase (EC 1.8.1.7), encoded by WP_005290759.1.
Subsystem: glutathione-peroxide redox reactions

- ammonium + ATP + L-glutamate → ADP + L-glutamine + H+ + phosphate in the system. glutamine synthetase;L-glutamine synthetase;cytosolic glutamine synthetase (EC 6.3.1.2), encoded by glnA.
Subsystem: L-glutamine biosynthesis I

- ammonium + ATP + L-glutamate → ADP + L-glutamine + H+ + phosphate in the system. glutamine synthetase;L-glutamine synthetase;cytosolic glutamine synthetase (EC 6.3.1.2), encoded by glnA.
Subsystem: ammonia assimilation cycle I

- ammonium + ATP + L-glutamate → ADP + L-glutamine + H+ + phosphate in the system. glutamine synthetase;L-glutamine synthetase;cytosolic glutamine synthetase (EC 6.3.1.2), encoded by glnA.
Subsystem: ammonia assimilation cycle II

- ammonium + ATP + L-glutamate → ADP + L-glutamine + H+ + phosphate in the system. glutamine synthetase;L-glutamine synthetase;cytosolic glutamine synthetase (EC 6.3.1.2), encoded by glnA.
Subsystem: nitrate reduction II (assimilatory)

- L-glutamine + H2O → ammonium + L-glutamate in the system. glutaminase;glutaminase B (EC 3.5.1.38, 3.5.1.2), encoded by glsB or WP_005281929.1 or WP_005289061.1.
Subsystem: L-glutamine degradation I

- aldehydo-D-glucuronate ⇌ (2S,3S,4S)-2,3,4,6-tetrahydroxy-5-oxohexanoate in the system. D-glucuronate isomerase (EC 5.3.1.12), encoded by uxaC.
Subsystem: beta-D-glucuronide and D-glucuronate degradation

- MoO2-molybdopterin cofactor + CTP + H+ → cytidylyl molybdenum cofactor + diphosphate in the system. molybdenum cofactor cytidylyltransferase (EC 2.7.7.76), encoded by WP_005289750.1.
Subsystem: cytidylyl molybdenum cofactor biosynthesis

- 2-dehydro-3-deoxy-L-rhamnonate ⇌ (S)-lactaldehyde + pyruvate in the system. 2-keto-3-deoxy-L-rhamnonate aldolase;2-keto-3-deoxy-L-rhamnoate aldolase (EC 4.1.2.53), encoded by K8O98_RS11480. PMID 18754683.
Subsystem: L-rhamnose degradation II

- alpha-D-glucosamine 6-phosphate + H2O ⇌ ammonium + beta-D-fructofuranose 6-phosphate in the system. glucosamine 6-phosphate isomerase;glucosamine-6-phosphate deaminase (EC 3.5.99.6), encoded by WP_005289043.1.
- N-Acetyl-D-glucosamine 6-phosphate + H2O → acetate + D-Glucosamine phosphate in the system. N-acetylglucosamine-6-phosphate deacetylase (EC 3.5.1.25), encoded by nagA.
Subsystem: N-acetylglucosamine degradation I

- alpha-D-glucosamine 6-phosphate + H2O ⇌ ammonium + beta-D-fructofuranose 6-phosphate in the system. glucosamine 6-phosphate isomerase;glucosamine-6-phosphate deaminase (EC 3.5.99.6), encoded by WP_005289043.1.
Subsystem: chitin degradation I (archaea)

- 1D-myo-inositol 1-monophosphate + H2O → myo-inositol + phosphate in the system. inositol-1-phosphate monophosphatase;myo-inositol 1-phosphate monophosphatase;inositol-1(or 4)-monophosphatase;myo-inositol-1-phosphate monophosphatase;inositol-phosphate phosphatase (EC 3.1.3.25), encoded by suhB.
- 1D-myo-inositol 2-monophosphate + H2O → myo-inositol + phosphate in the system. myo-inositol-monophosphate phosphohydrolase;inositol monophosphatase (EC 3.1.3.25), encoded by suhB.
Subsystem: phytate degradation I

- ATP + D-gluconate → ADP + D-gluconate 6-phosphate + H+ in the system. D-gluconate kinase;gluconokinase (EC 2.7.1.12), encoded by gntK.
Subsystem: D-gluconate degradation

- ATP + D-gluconate → ADP + D-gluconate 6-phosphate + H+ in the system. D-gluconate kinase;gluconokinase (EC 2.7.1.12), encoded by gntK.
Subsystem: L-idonate degradation

- ATP + D-gluconate → ADP + D-gluconate 6-phosphate + H+ in the system. D-gluconate kinase;gluconokinase (EC 2.7.1.12), encoded by gntK.
Subsystem: sorbitol biosynthesis II

- ATP + D-Glucose → ADP + D-glucose-6-phosphate + H+ in the system. glucokinase;alpha-D-glucopyranose 6-kinase;ATP:D-glucose 6-phosphotransferase;hexokinase (EC 2.7.1.1, 2.7.1.2), encoded by nagC or mlc or WP_035610736.1.
- alpha-D-glucopyranose 1-phosphate ⇌ D-glucose-6-phosphate in the system. phosphoglucomutase;alpha-phosphoglucomutase (EC 5.4.2.2), encoded by WP_005289001.1.
Subsystem: GDP-glucose biosynthesis

- ATP + D-Glucose → ADP + D-glucose-6-phosphate + H+ in the system. glucokinase;alpha-D-glucopyranose 6-kinase;ATP:D-glucose 6-phosphotransferase;hexokinase (EC 2.7.1.1, 2.7.1.2), encoded by nagC or mlc or WP_035610736.1.
Subsystem: trehalose degradation I (low osmolarity)

- ATP + D-Glucose → ADP + D-glucose-6-phosphate + H+ in the system. glucokinase;alpha-D-glucopyranose 6-kinase;ATP:D-glucose 6-phosphotransferase;hexokinase (EC 2.7.1.1, 2.7.1.2), encoded by nagC or mlc or WP_035610736.1.
Subsystem: trehalose degradation II (cytosolic)

- ATP + D-Glucose → ADP + D-glucose-6-phosphate + H+ in the system. glucokinase;alpha-D-glucopyranose 6-kinase;ATP:D-glucose 6-phosphotransferase;hexokinase (EC 2.7.1.1, 2.7.1.2), encoded by nagC or mlc or WP_035610736.1.
Subsystem: trehalose degradation IV

- ATP + D-Glucose → ADP + D-glucose-6-phosphate + H+ in the system. glucokinase;alpha-D-glucopyranose 6-kinase;ATP:D-glucose 6-phosphotransferase;hexokinase (EC 2.7.1.1, 2.7.1.2), encoded by nagC or mlc or WP_035610736.1.
- alpha-D-glucopyranose 1-phosphate ⇌ D-glucose-6-phosphate in the system. phosphoglucomutase;alpha-phosphoglucomutase (EC 5.4.2.2), encoded by WP_005289001.1.
Subsystem: trehalose degradation V

- alpha-D-glucopyranose 1-phosphate + H+ + UTP ⇌ UDP-alpha-D-glucose + diphosphate in the system. UTP-glucose-1-phosphate uridylyltransferase;UTP--glucose-1-phosphate uridylyltransferase;UDP-glucose pyrophosphorylase;UTPmdashglucose-1-phosphate uridylyltransferase;UTP:glucose-1-phosphate uridylyltransferase;UDP-galactose/glucose pyrophosphorylase;UDP-D-glucose pyrophosphorylase (EC 2.7.7.64, 2.7.7.9), encoded by WP_005284178.1 or galU. PMID 16829585.
- alpha-D-glucopyranose 1-phosphate ⇌ D-glucose-6-phosphate in the system. phosphoglucomutase;alpha-phosphoglucomutase (EC 5.4.2.2), encoded by WP_005289001.1.
Subsystem: UDP-alpha-D-glucose biosynthesis I

- ATP + alpha-D-glucopyranose 1-phosphate + H+ → ADP-alpha-D-glucose + diphosphate in the system. ADP-glucose pyrophosphorylase;glucose 1-phosphate adenylyltransferase;glucose-1-phosphate adenylyltransferase (EC 2.7.7.27), encoded by glgC.
- alpha-D-glucopyranose 1-phosphate ⇌ D-glucose-6-phosphate in the system. phosphoglucomutase;alpha-phosphoglucomutase (EC 5.4.2.2), encoded by WP_005289001.1.
Subsystem: glycogen biosynthesis I (from ADP-D-Glucose)

- D-glucose-6-phosphate + NADP+ → 6-phospho D-glucono-1,5-lactone + NADPH + H+ in the system. glucose-6-phosphate dehydrogenase;glucose-6-phosphate 1-dehydrogenase;NADP+-dependent glucose-6-phosphate dehydrogenase (EC 1.1.1.49), encoded by zwf.
- D-glucose-6-phosphate ⇌ beta-D-fructofuranose 6-phosphate in the system. phosphohexose isomerase;phosphoglucose isomerase;glucose-6-phosphate isomerase;Glucose-6-phosphate isomerase;glucose 6-phosphate isomerase (EC 5.3.1.9), encoded by pgi.
Subsystem: formaldehyde oxidation I

- D-glucose-6-phosphate + NADP+ → 6-phospho D-glucono-1,5-lactone + NADPH + H+ in the system. glucose-6-phosphate dehydrogenase;glucose-6-phosphate 1-dehydrogenase;NADP+-dependent glucose-6-phosphate dehydrogenase (EC 1.1.1.49), encoded by zwf.
Subsystem: pentose phosphate pathway (oxidative branch) I

- D-glucose-6-phosphate + NADP+ → 6-phospho D-glucono-1,5-lactone + NADPH + H+ in the system. glucose-6-phosphate dehydrogenase;glucose-6-phosphate 1-dehydrogenase;NADP+-dependent glucose-6-phosphate dehydrogenase (EC 1.1.1.49), encoded by zwf.
Subsystem: superpathway of glycolysis and the Entner-Doudoroff pathway

- di-trans,octa-cis-undecaprenyl phosphate + UDP-N-acetyl-alpha-D-glucosamine → N-acetyl-alpha-D-glucosaminyldiphospho-ditrans,octacis-undecaprenol + UMP in the system. undecaprenyl-phosphate N-acetylglucosaminyl 1-phosphate transferase;UDP-N-acetylglucosaminemdashundecaprenyl-phosphate N-acetylglucosaminephosphotransferase (EC 2.7.8.33), encoded by WP_005287330.1 or WP_005290151.1.
Subsystem: Escherichia coli serotype O86 O-antigen biosynthesis

- di-trans,octa-cis-undecaprenyl phosphate + UDP-N-acetyl-alpha-D-glucosamine → N-acetyl-alpha-D-glucosaminyldiphospho-ditrans,octacis-undecaprenol + UMP in the system. undecaprenyl-phosphate N-acetylglucosaminyl 1-phosphate transferase;UDP-N-acetylglucosaminemdashundecaprenyl-phosphate N-acetylglucosaminephosphotransferase (EC 2.7.8.33), encoded by WP_005287330.1 or WP_005290151.1.
Subsystem: Escherichia coli serotype O9a O-antigen biosynthesis

- di-trans,octa-cis-undecaprenyl phosphate + UDP-N-acetyl-alpha-D-glucosamine → N-acetyl-alpha-D-glucosaminyldiphospho-ditrans,octacis-undecaprenol + UMP in the system. undecaprenyl-phosphate N-acetylglucosaminyl 1-phosphate transferase;UDP-N-acetylglucosaminemdashundecaprenyl-phosphate N-acetylglucosaminephosphotransferase (EC 2.7.8.33), encoded by WP_005287330.1 or WP_005290151.1.
Subsystem: beta-D-galactosaminyl-(1rarr3)-N-acetyl-alpha-D-galactosamine biosynthesis

- di-trans,octa-cis-undecaprenyl phosphate + UDP-N-acetyl-alpha-D-glucosamine → N-acetyl-alpha-D-glucosaminyldiphospho-ditrans,octacis-undecaprenol + UMP in the system. undecaprenyl-phosphate N-acetylglucosaminyl 1-phosphate transferase;UDP-N-acetylglucosaminemdashundecaprenyl-phosphate N-acetylglucosaminephosphotransferase (EC 2.7.8.33), encoded by WP_005287330.1 or WP_005290151.1.
- UDP-N-acetyl-alpha-D-glucosamine ⇌ UDP-N-acetyl-alpha-D-mannosamine in the system. UDP-N-acetylglucosamine 2-epimerase;UDP-N-acetyl glucosamine 2-epimerase (EC 5.1.3.14), encoded by WP_005290157.1.
Subsystem: poly(3-O-beta-D-glucopyranosyl-N-acetylgalactosamine 1-phosphate) wall teichoic acid biosynthesis